Transport, Outer Membrane Porin in Escherichia coli str. K-12 substr. MG1655 (part 1 of 2)
Subsystem of m9-EX_glc__D_e10.0Context_Model (extrevaro/e-merlin), a genome-scale metabolic model of Escherichia coli str. K-12 substr. MG1655. It holds 270 reactions and 7 genes.
The model file names no subsystems; reactions are grouped by the subsystem or pathway that their identifiers have in BiGG, VMH, KEGG or MetaCyc, so a group may be only a fragment of its pathway.

reaction | equation | compartment | EC | gene rule | PMID
(R)-Propane-1,2-diol transport via diffusion (extracellular to periplasm) | (R)-Propane-1,2-diol [extracellular space] <=> (R)-Propane-1,2-diol [periplasm] | several | - | phoE or ompF or ompN or ompC | -
(S)-Propane-1,2-diol transport via diffusion (extracellular to periplasm) | (S)-Propane-1,2-diol [extracellular space] <=> (S)-Propane-1,2-diol [periplasm] | several | - | phoE or ompF or ompN or ompC | -
23cAMP transport via diffusion (extracellular to periplasm) | 2',3'-Cyclic AMP [extracellular space] <=> 2',3'-Cyclic AMP [periplasm] | several | - | phoE or ompF or ompN or ompC | -
23cCMP transport via diffusion (extracellular to periplasm) | 2',3'-Cyclic CMP [extracellular space] <=> 2',3'-Cyclic CMP [periplasm] | several | - | phoE or ompF or ompN or ompC | -
23cGMP transport via diffusion (extracellular to periplasm) | 2',3'-Cyclic GMP [extracellular space] <=> 2',3'-Cyclic GMP [periplasm] | several | - | phoE or ompF or ompN or ompC | -
23cUMP transport via diffusion (extracellular to periplasm) | 2',3'-Cyclic UMP [extracellular space] <=> 2',3'-Cyclic UMP [periplasm] | several | - | phoE or ompF or ompN or ompC | -
2,3-diaminopropionate transport via diffusion | 2,3-diaminopropionate [extracellular space] <=> 2,3-diaminopropionate [periplasm] | several | - | phoE or ompF or ompN or ompC | -
Meso-2,6-Diaminoheptanedioate transport via diffusion (extracellular to periplasm) | Meso-2,6-Diaminoheptanedioate [extracellular space] <=> Meso-2,6-Diaminoheptanedioate [periplasm] | several | - | phoE or ompF or ompN or ompC | -
Dihydroxyphenylacetaldehyde transport via diffusion (extracellular to periplasm) | 3,4-Dihydroxyphenylacetaldehyde [extracellular space] <=> 3,4-Dihydroxyphenylacetaldehyde [periplasm] | several | - | phoE or ompF or ompN or ompC | -
3AMP transport via diffusion (extracellular to periplasm) | 3 AMP C10H12N5O7P [extracellular space] <=> 3 AMP C10H12N5O7P [periplasm] | several | - | phoE or ompF or ompN or ompC | -
3CMP transport via diffusion (extracellular to periplasm) | 3 CMP C9H12N3O8P [extracellular space] <=> 3 CMP C9H12N3O8P [periplasm] | several | - | phoE or ompF or ompN or ompC | -
3GMP transport via diffusion (extracellular to periplasm) | Guanosine 3 phosphate C10H12N5O8P [extracellular space] <=> Guanosine 3 phosphate C10H12N5O8P [periplasm] | several | - | phoE or ompF or ompN or ompC | -
5-Methylthio-D-ribose transport via proton diffusion (extracellular to periplasm) | 5-Methylthio-D-ribose [extracellular space] <=> 5-Methylthio-D-ribose [periplasm] | several | - | phoE or ompF or ompN or ompC | -
4-aminobutyrate transport via diffusion (extracellular to periplasm) | 4-Aminobutanoate [extracellular space] <=> 4-Aminobutanoate [periplasm] | several | - | phoE or ompF or ompN or ompC | -
3-hydroxypropionate transport via diffusion (extracellular to periplasm) | 3-Hydroxypropanoate [extracellular space] <=> 3-Hydroxypropanoate [periplasm] | several | - | phoE or ompF or ompN or ompC | -
Acetoacetate transport via diffusion (extracellular to periplasm) | Acetoacetate [extracellular space] <=> Acetoacetate [periplasm] | several | - | phoE or ompF or ompN or ompC | -
Acetaldehyde transport via diffusion (extracellular to periplasm) | Acetaldehyde [extracellular space] <=> Acetaldehyde [periplasm] | several | - | phoE or ompF or ompN or ompC | -
N-acetyl-D-galactosamine 1-phosphate transport via diffusion (extracellular to periplasm) | N-Acetyl-D-galactosamine 1-phosphate [extracellular space] <=> N-Acetyl-D-galactosamine 1-phosphate [periplasm] | several | - | phoE or ompF or ompN or ompC | -
N-acetyl-D-galactosamine transport via diffusion (extracellular to periplasm) | N-Acetyl-D-galactosamine [extracellular space] <=> N-Acetyl-D-galactosamine [periplasm] | several | - | phoE or ompF or ompN or ompC | -
N-acetyl-D-glucosamine 1-phosphate transport via diffusion (extracellular to periplasm) | N-Acetyl-D-glucosamine 1-phosphate [extracellular space] <=> N-Acetyl-D-glucosamine 1-phosphate [periplasm] | several | - | phoE or ompF or ompN or ompC | -
N-Acetyl-D-glucosamine transport via diffusion (extracellular to periplasm) | N-Acetyl-D-glucosamine [extracellular space] <=> N-Acetyl-D-glucosamine [periplasm] | several | - | phoE or ompF or ompN or ompC | -
N-acetyl-D-mannosamine transport via diffusion (extracellular to periplasm) | N-Acetyl-D-mannosamine [extracellular space] <=> N-Acetyl-D-mannosamine [periplasm] | several | - | phoE or ompF or ompN or ompC | -
N-acetylmuramate transport via diffusion (extracellular to periplasm) | N-Acetylmuramate [extracellular space] => N-Acetylmuramate [periplasm] | several | - | phoE or ompF or ompN or ompC | -
LalaDgluMdap (tripeptide) transport via diffusion (extracellular to periplasm) | L-alanine-D-glutamate-meso-2,6-diaminoheptanedioate [extracellular space] <=> L-alanine-D-glutamate-meso-2,6-diaminoheptanedioate [periplasm] | several | - | phoE or ompF or ompN or ompC | -
3UMP transport via diffusion (extracellular to periplasm) | 3 UMP C9H11N2O9P [extracellular space] <=> 3 UMP C9H11N2O9P [periplasm] | several | - | phoE or ompF or ompN or ompC | -
4-hydroxyphenylacetaldehyde transport via diffusion (extracellular to periplasm) | 4-Hydroxyphenylacetaldehyde [extracellular space] <=> 4-Hydroxyphenylacetaldehyde [periplasm] | several | - | phoE or ompF or ompN or ompC | -
LalaDgluMdapDala (pentapeptide) transport via diffusion (extracellular to periplasm) | L-alanine-D-glutamate-meso-2,6-diaminoheptanedioate-D-alanine [extracellular space] <=> L-alanine-D-glutamate-meso-2,6-diaminoheptanedioate-D-alanine [periplasm] | several | - | phoE or ompF or ompN or ompC | -
5-Dehydro-D-gluconate transport via diffusion (extracellular to periplasm) | 5-Dehydro-D-gluconate [extracellular space] <=> 5-Dehydro-D-gluconate [periplasm] | several | - | phoE or ompF or ompN or ompC | -
Agmatine transport via diffusion (extracellular to periplasm) | Agmatine [extracellular space] <=> Agmatine [periplasm] | several | - | phoE or ompF or ompN or ompC | -
O-Acetyl-L-serine transport via diffusion (extracellular to periplasm) | O-Acetyl-L-serine [extracellular space] <=> O-Acetyl-L-serine [periplasm] | several | - | phoE or ompF or ompN or ompC | -
Acetate transport via diffusion (extracellular to periplasm) | Acetate [extracellular space] <=> Acetate [periplasm] | several | - | phoE or ompF or ompN or ompC | -
Alpha-ketoglutarate transport via diffusion (extracellular to periplasm) | 2-Oxoglutarate [extracellular space] <=> 2-Oxoglutarate [periplasm] | several | - | phoE or ompF or ompN or ompC | -
Adenine transport via diffusion (extracellular to periplasm) | Adenine [extracellular space] <=> Adenine [periplasm] | several | - | phoE or ompF or ompN or ompC | -
D-alanyl-D-alanine (DalaDala) transport via diffusion (extracellular to periplasm) | D-Alanyl-D-alanine [extracellular space] <=> D-Alanyl-D-alanine [periplasm] | several | - | phoE or ompF or ompN or ompC | -
L-alanine transport via diffusion (extracellular to periplasm) | L-Alanine [extracellular space] <=> L-Alanine [periplasm] | several | - | phoE or ompF or ompN or ompC | -
Allantoin transport via diffusion (extracellular to periplasm) | Allantoin [extracellular space] <=> Allantoin [periplasm] | several | - | phoE or ompF or ompN or ompC | -
Allose transport via diffusion (extracellular to periplasm) | D-Allose [extracellular space] <=> D-Allose [periplasm] | several | - | phoE or ompF or ompN or ompC | -
L-ascorbate transport via diffusion (extracellular to periplasm) | L-Ascorbate [extracellular space] <=> L-Ascorbate [periplasm] | several | - | phoE or ompF or ompN or ompC | -
L-asparagine transport via diffusion (extracellular to periplasm) | L-Asparagine [extracellular space] <=> L-Asparagine [periplasm] | several | - | phoE or ompF or ompN or ompC | -
Arsenite transport via diffusion (extracellular to periplasm) | Arsenite [extracellular space] <=> Arsenite [periplasm] | several | - | phoE or ompF or ompN or ompC | -
AMP transport via diffusion (extracellular to periplasm) | AMP C10H12N5O7P [extracellular space] <=> AMP C10H12N5O7P [periplasm] | several | - | phoE or ompF or ompN or ompC | -
GlcNAc-anhMurNAc transport via diffusion (extracellular to periplasm) | N-Acetyl-D-glucosamine(anhydrous)N-Acetylmuramic acid [extracellular space] <=> N-Acetyl-D-glucosamine(anhydrous)N-Acetylmuramic acid [periplasm] | several | - | phoE or ompF or ompN or ompC | -
L-aspartate transport via diffusion (extracellular to periplasm) | L-Aspartate [extracellular space] <=> L-Aspartate [periplasm] | several | - | phoE or ompF or ompN or ompC | -
Cadmium (Cd+2) transport via diffusion (extracellular to periplasm) | Cadmium [extracellular space] <=> Cadmium [periplasm] | several | - | phoE or ompF or ompN or ompC | -
Beta-alanine transport via diffusion (extracellular to periplasm) | Beta-Alanine [extracellular space] <=> Beta-Alanine [periplasm] | several | - | phoE or ompF or ompN or ompC | -
Biotin transport via diffusion (extracellular to periplasm) | Biotin [extracellular space] <=> Biotin [periplasm] | several | - | phoE or ompF or ompN or ompC | -
Butanesulfonate transport via diffusion (extracellular to periplasm) | Butanesulfonate [extracellular space] <=> Butanesulfonate [periplasm] | several | - | phoE or ompF or ompN or ompC | -
L-Cysteinylglycine transport via diffusion (extracellular to periplasm) | Cys Gly C5H10N2O3S [extracellular space] <=> Cys Gly C5H10N2O3S [periplasm] | several | - | phoE or ompF or ompN or ompC | -
Choline transport via diffusion (extracellular to periplasm) | Choline C5H14NO [extracellular space] <=> Choline C5H14NO [periplasm] | several | - | phoE or ompF or ompN or ompC | -
Butyrate transport via diffusion (extracellular to periplasm) | Butyrate (n-C4:0) [extracellular space] <=> Butyrate (n-C4:0) [periplasm] | several | - | phoE or ompF or ompN or ompC | -
Calcium (Ca+2) transport via diffusion (extracellular to periplasm) | Calcium [extracellular space] <=> Calcium [periplasm] | several | 3.6.3.8 | phoE or ompF or ompN or ompC | -
Chitobiose transport via diffusion (extracellular to periplasm) | N,N'-diacetylchitobiose [extracellular space] <=> N,N'-diacetylchitobiose [periplasm] | several | - | phoE or ompF or ompN or ompC | -
Citrate transport via diffusion (extracellular to periplasm) | Citrate [extracellular space] <=> Citrate [periplasm] | several | - | phoE or ompF or ompN or ompC | -
Chloride (Cl-1) transport via diffusion (extracellular to periplasm) | Chloride [extracellular space] <=> Chloride [periplasm] | several | - | phoE or ompF or ompN or ompC | -
CMP transport via diffusion (extracellular to periplasm) | CMP C9H12N3O8P [extracellular space] <=> CMP C9H12N3O8P [periplasm] | several | - | phoE or ompF or ompN or ompC | -
Chloramphenicol transport via diffusion (extracellular to periplasm) | Chloramphenicol [extracellular space] <=> Chloramphenicol [periplasm] | several | - | phoE or ompF or ompN or ompC | -
CO2 transport via diffusion (extracellular to periplasm) | CO2 [extracellular space] <=> CO2 [periplasm] | several | - | phoE or ompF or ompN or ompC | -
Cobalt (Co+2) transport via diffusion (extracellular to periplasm) | Co2+ [extracellular space] <=> Co2+ [periplasm] | several | - | phoE or ompF or ompN or ompC | -
Cyanide transport via diffusion (extracellular to periplasm) | Hydrogen cyanide [extracellular space] <=> Hydrogen cyanide [periplasm] | several | - | phoE or ompF or ompN or ompC | -
Cyanate transport via diffusion (extracellular to periplasm) | Cyanate [extracellular space] <=> Cyanate [periplasm] | several | - | phoE or ompF or ompN or ompC | -
D-cysteine transport via diffusion (extracellular to periplasm) | D-Cysteine [extracellular space] <=> D-Cysteine [periplasm] | several | - | phoE or ompF or ompN or ompC | -
L-cysteine transport via diffusion (extracellular to periplasm) | L-Cysteine [extracellular space] <=> L-Cysteine [periplasm] | several | - | phoE or ompF or ompN or ompC | -
D-carnitine transport via diffusion (extracellular to periplasm) | D-Carnitine [extracellular space] <=> D-Carnitine [periplasm] | several | - | phoE or ompF or ompN or ompC | -
L-carnitine transport via diffusion (extracellular to periplasm) | L-Carnitine [extracellular space] <=> L-Carnitine [periplasm] | several | - | phoE or ompF or ompN or ompC | -
Cytidine transport via diffusion (extracellular to periplasm) | Cytidine [extracellular space] <=> Cytidine [periplasm] | several | - | phoE or ompF or ompN or ompC | -
Cytosine transport via diffusion (extracellular to periplasm) | Cytosine [extracellular space] <=> Cytosine [periplasm] | several | - | phoE or ompF or ompN or ompC | -
D-lactate transport via diffusion (extracellular to periplasm) | D-Lactate [extracellular space] <=> D-Lactate [periplasm] | several | - | phoE or ompF or ompN or ompC | -
Copper (Cu+2) transport via diffusion (extracellular to periplasm) | Copper [extracellular space] <=> Copper [periplasm] | several | - | phoE or ompF or ompN or ompC | -
Copper (Cu+1) transport via diffusion (extracellular to periplasm) | Cu+ [extracellular space] <=> Cu+ [periplasm] | several | - | phoE or ompF or ompN or ompC | -
D-Alanine transport via diffusion (extracellular to periplasm) | D-Alanine [extracellular space] <=> D-Alanine [periplasm] | several | - | phoE or ompF or ompN or ompC | -
DAMP transport via diffusion (extracellular to periplasm) | DAMP C10H12N5O6P [extracellular space] <=> DAMP C10H12N5O6P [periplasm] | several | - | phoE or ompF or ompN or ompC | -
2-dehydro-3-deoxy-D-gluconate transport via diffusion (extracellular to periplasm) | 2-Dehydro-3-deoxy-D-gluconate [extracellular space] <=> 2-Dehydro-3-deoxy-D-gluconate [periplasm] | several | - | phoE or ompF or ompN or ompC | -
1,5-Diaminopentane transport via diffusion (extracellular to periplasm) | 1,5-Diaminopentane [extracellular space] <=> 1,5-Diaminopentane [periplasm] | several | - | phoE or ompF or ompN or ompC | -
DGMP transport via diffusion (extracellular to periplasm) | DGMP C10H12N5O7P [extracellular space] <=> DGMP C10H12N5O7P [periplasm] | several | - | phoE or ompF or ompN or ompC | -
Deoxyguanosine transport via diffusion (extracellular to periplasm) | Deoxyguanosine [extracellular space] <=> Deoxyguanosine [periplasm] | several | - | phoE or ompF or ompN or ompC | -
Arbutin transport via diffusion (extracellular to periplasm) | Arbutin C12H16O7 [extracellular space] => Arbutin C12H16O7 [periplasm] | several | - | phoE or ompF or ompN or ompC | -
Decanoate transport via diffusion (extracellular to periplasm) | Decanoate (n-C10:0) [extracellular space] <=> Decanoate (n-C10:0) [periplasm] | several | - | phoE or ompF or ompN or ompC | -
Dihydroxyacetone transport via diffusion (extracellular to periplasm) | Dihydroxyacetone [extracellular space] <=> Dihydroxyacetone [periplasm] | several | - | phoE or ompF or ompN or ompC | -
DCMP transport via diffusion (extracellular to periplasm) | DCMP C9H12N3O7P [extracellular space] <=> DCMP C9H12N3O7P [periplasm] | several | - | phoE or ompF or ompN or ompC | -
L-arabinose transport via diffusion (extracellular to periplasm) | L-Arabinose [extracellular space] <=> L-Arabinose [periplasm] | several | - | phoE or ompF or ompN or ompC | -
Dopamine transport via diffusion (extracellular to periplasm) | Dopamine [extracellular space] <=> Dopamine [periplasm] | several | - | phoE or ompF or ompN or ompC | -
Doxorubicin transport via diffusion (extracellular to periplasm) | Doxorubicin [extracellular space] <=> Doxorubicin [periplasm] | several | - | phoE or ompF or ompN or ompC | -
D-serine transport via diffusion (extracellular to periplasm) | D-Serine [extracellular space] <=> D-Serine [periplasm] | several | - | phoE or ompF or ompN or ompC | -
DIMP transport via diffusion (extracellular to periplasm) | DIMP C10H12N4O7P [extracellular space] <=> DIMP C10H12N4O7P [periplasm] | several | - | phoE or ompF or ompN or ompC | -
Deoxyinosine transport via diffusion (extracellular to periplasm) | Deoxyinosine [extracellular space] <=> Deoxyinosine [periplasm] | several | - | phoE or ompF or ompN or ompC | -
DTMP transport via diffusion (extracellular to periplasm) | DTMP C10H13N2O8P [extracellular space] <=> DTMP C10H13N2O8P [periplasm] | several | - | phoE or ompF or ompN or ompC | -
DUMP transport via diffusion (extracellular to periplasm) | DUMP C9H11N2O8P [extracellular space] <=> DUMP C9H11N2O8P [periplasm] | several | - | phoE or ompF or ompN or ompC | -
L-arginine transport via diffusion (extracellular to periplasm) | L-Arginine [extracellular space] <=> L-Arginine [periplasm] | several | - | phoE or ompF or ompN or ompC | -
Dimethyl sulfoxide transport via diffusion (extracellular to periplasm) | Dimethyl sulfoxide [extracellular space] <=> Dimethyl sulfoxide [periplasm] | several | - | phoE or ompF or ompN or ompC | -
Dimethyl sulfide transport via diffusion (extracellular to periplasm) | Dimethyl sulfide [extracellular space] <=> Dimethyl sulfide [periplasm] | several | - | phoE or ompF or ompN or ompC | -
Ethanolamine transport via diffusion (extracellular) | Ethanolamine [extracellular space] <=> Ethanolamine [periplasm] | several | - | phoE or ompF or ompN or ompC | -
Ethanesulfonate transport via diffusion (extracellular to periplasm) | Ethanesulfonate [extracellular space] <=> Ethanesulfonate [periplasm] | several | - | phoE or ompF or ompN or ompC | -
Ethanol transport via diffusion (extracellular to periplasm) | Ethanol [extracellular space] <=> Ethanol [periplasm] | several | - | phoE or ompF or ompN or ompC | -
Fructose 6-phosphate transport via diffusion (extracellular to periplasm) | D-Fructose 6-phosphate [extracellular space] <=> D-Fructose 6-phosphate [periplasm] | several | - | phoE or ompF or ompN or ompC | -
Formate transport via diffusion (extracellular to periplasm) | Formate [extracellular space] <=> Formate [periplasm] | several | - | phoE or ompF or ompN or ompC | -
Fructoselysine transporter via diffusion (extracellular) | Fructoselysine [extracellular space] <=> Fructoselysine [periplasm] | several | - | phoE or ompF or ompN or ompC | -
D-fructuronate transport via diffusion (extracellular) | D-Fructuronate [extracellular space] <=> D-Fructuronate [periplasm] | several | - | phoE or ompF or ompN or ompC | -
D-fructose transport via diffusion (extracellular to periplasm) | D-Fructose [extracellular space] <=> D-Fructose [periplasm] | several | - | phoE or ompF or ompN or ompC | -
L-fucose transport via diffusion (extracellular to periplasm) | L-Fucose [extracellular space] <=> L-Fucose [periplasm] | several | - | phoE or ompF or ompN or ompC | -
Fumarate transport via diffusion (extracellular to periplasm) | Fumarate [extracellular space] <=> Fumarate [periplasm] | several | - | phoE or ompF or ompN or ompC | -
Fusidic acid transport via diffusion (extracellular to periplasm) | Fusidic acid [extracellular space] <=> Fusidic acid [periplasm] | several | - | phoE or ompF or ompN or ompC | -
D-glucose 1-phosphate transport via diffusion | D-Glucose 1-phosphate [extracellular space] <=> D-Glucose 1-phosphate [periplasm] | several | - | phoE or ompF or ompN or ompC | -
Formaldehyde transport via diffusion (extracellular to periplasm) | Formaldehyde [extracellular space] <=> Formaldehyde [periplasm] | several | - | phoE or ompF or ompN or ompC | -
Glycero-3-phosphocholine transport via diffusion (extracellular to periplasm) | Sn-Glycero-3-phosphocholine [extracellular space] <=> Sn-Glycero-3-phosphocholine [periplasm] | several | - | phoE or ompF or ompN or ompC | -
Glycero-3-phosphoethanolamine transport via diffusion (extracellular to periplasm) | Sn-Glycero-3-phosphoethanolamine [extracellular space] <=> Sn-Glycero-3-phosphoethanolamine [periplasm] | several | - | phoE or ompF or ompN or ompC | -
Glycerophoglycerol transport via diffusion (extracellular to periplasm) | Glycerophosphoglycerol [extracellular space] <=> Glycerophosphoglycerol [periplasm] | several | - | phoE or ompF or ompN or ompC | -
Glycero-3-phospho-1-inositol transport via diffusion (extracellular to periplasm) | Sn-Glycero-3-phospho-1-inositol [extracellular space] <=> Sn-Glycero-3-phospho-1-inositol [periplasm] | several | - | phoE or ompF or ompN or ompC | -
Glycerophosphserine transport via diffusion (extracellular to periplasm) | Glycerophosphoserine [extracellular space] <=> Glycerophosphoserine [periplasm] | several | - | phoE or ompF or ompN or ompC | -
Iron (II) transport via diffusion (extracellular to periplasm) | Fe2+ [extracellular space] <=> Fe2+ [periplasm] | several | - | phoE or ompF or ompN or ompC | -
Glucose 6-phosphate transport via diffusion (extracellular to periplasm) | D-Glucose 6-phosphate [extracellular space] <=> D-Glucose 6-phosphate [periplasm] | several | - | phoE or ompF or ompN or ompC | -
D-galactose 1-phosphate transport via diffusion (extracellular to periplasm) | Alpha-D-Galactose 1-phosphate [extracellular space] <=> Alpha-D-Galactose 1-phosphate [periplasm] | several | - | phoE or ompF or ompN or ompC | -
Beta D-galactose transport via diffusion (extracellular to periplasm) | Beta D-Galactose [extracellular space] <=> Beta D-Galactose [periplasm] | several | - | phoE or ompF or ompN or ompC | -
D-gluconate transport via diffusion (extracellular to periplasm) | D-Gluconate [extracellular space] <=> D-Gluconate [periplasm] | several | - | phoE or ompF or ompN or ompC | -
L-galactonate transport via diffusion (extracellular to periplasm) | L-Galactonate [extracellular space] <=> L-Galactonate [periplasm] | several | - | phoE or ompF or ompN or ompC | -
D-galactonate transport via diffusion (extracellular to periplasm) | D-Galactonate [extracellular space] <=> D-Galactonate [periplasm] | several | - | phoE or ompF or ompN or ompC | -
D-galactarte transport via diffusion (extracellular to periplasm) | D-Galactarate [extracellular space] <=> D-Galactarate [periplasm] | several | - | phoE or ompF or ompN or ompC | -
D-glucarate transport via diffusion (extracellular to periplasm) | D-Glucarate [extracellular space] <=> D-Glucarate [periplasm] | several | - | phoE or ompF or ompN or ompC | -
D-glucuronate 1-phosphate transport via diffusion (extracellular to periplasm) | D-Glucuronate 1-phosphate [extracellular space] <=> D-Glucuronate 1-phosphate [periplasm] | several | - | phoE or ompF or ompN or ompC | -
Galactitol transport via diffusion (extracellular to periplasm) | Galactitol [extracellular space] <=> Galactitol [periplasm] | several | - | phoE or ompF or ompN or ompC | -
D-glucuronat transport via diffusion (extracellular to periplasm) | D-Glucuronate [extracellular space] <=> D-Glucuronate [periplasm] | several | - | phoE or ompF or ompN or ompC | -
D-galacturonate transport via diffusion (extracellular to periplasm) | D-Galacturonate [extracellular space] <=> D-Galacturonate [periplasm] | several | - | phoE or ompF or ompN or ompC | -
Glucose transport via diffusion (extracellular to periplasm) | D-Glucose [extracellular space] <=> D-Glucose [periplasm] | several | - | phoE or ompF or ompN or ompC | -
L-glutamine transport via diffusion (extracellular to periplasm) | L-Glutamine [extracellular space] <=> L-Glutamine [periplasm] | several | - | phoE or ompF or ompN or ompC | -
D-galactose transport via diffusion (extracellular to periplasm) | D-Galactose [extracellular space] <=> D-Galactose [periplasm] | several | - | phoE or ompF or ompN or ompC | -
D-glucosamine 6-phosphate transport via diffusion (extracellular to periplasm) | D-Glucosamine 6-phosphate [extracellular space] <=> D-Glucosamine 6-phosphate [periplasm] | several | - | phoE or ompF or ompN or ompC | -
D-glucosamine transport via diffusion (extracellular to periplasm) | D-Glucosamine [extracellular space] <=> D-Glucosamine [periplasm] | several | - | phoE or ompF or ompN or ompC | -
Gamma-butyrobetaine transport via diffusion (extracellular to periplasm) | Gamma-butyrobetaine [extracellular space] <=> Gamma-butyrobetaine [periplasm] | several | - | phoE or ompF or ompN or ompC | -
L-glutamate transport via diffusion (extracellular to periplasm) | L-Glutamate [extracellular space] <=> L-Glutamate [periplasm] | several | - | phoE or ompF or ompN or ompC | -
Glyceraldehyde transport via diffusion (extracellular to periplasm) | D-Glyceraldehyde [extracellular space] <=> D-Glyceraldehyde [periplasm] | several | - | phoE or ompF or ompN or ompC | -
GDP transport via diffusion (extracellular to periplasm) | GDP C10H12N5O11P2 [extracellular space] <=> GDP C10H12N5O11P2 [periplasm] | several | - | phoE or ompF or ompN or ompC | -
Iron (III) transport via diffusion (extracellular to periplasm) | Iron (Fe3+) [extracellular space] <=> Iron (Fe3+) [periplasm] | several | - | phoE or ompF or ompN or ompC | -
Glycine betaine transport via diffusion (extracellular to periplasm) | Glycine betaine [extracellular space] <=> Glycine betaine [periplasm] | several | - | phoE or ompF or ompN or ompC | -